One subsystem of KBase model GCF_000024545.1, a genome-scale metabolic model of Stackebrandtia nassauensis DSM 44728: 3 reactions and 3 genes.
The model file names no subsystems; reactions are grouped by the subsystem or pathway that their identifiers have in BiGG, VMH, KEGG or MetaCyc, so a group may be only a fragment of its pathway.

1. ATP:D-fructose-6-phosphate 1-phosphotransferase, EC 2.7.1.11
   ATP + D-fructose-6-phosphate <-> ADP + H+ + D-fructose-1,6-bisphosphate  (cytosol)
   Genes: SNAS_RS24965
   KEGG R00756

2. D-Fructose-1,6-bisphosphate 1-phosphohydrolase, EC 3.1.3.11
   H2O + D-fructose-1,6-bisphosphate -> Phosphate + D-fructose-6-phosphate  (cytosol)
   Genes: SNAS_RS05610
   KEGG R00762

3. D-fructose-1,6-bisphosphate D-glyceraldehyde-3-phosphate-lyase (glycerone-phosphate-forming), EC 4.1.2.13
   D-fructose-1,6-bisphosphate <-> Glycerone-phosphate + Glyceraldehyde3-phosphate  (cytosol)
   Genes: SNAS_RS01225
   KEGG R01068

Genes: SNAS_RS24965, SNAS_RS05610, SNAS_RS01225

Subsystem: Methane metabolism